One subsystem of MGYG000318321.gff (ParkinsonLab/ChickenGIT_modeling), a genome-scale metabolic model of an organism or community that the file does not name: 4 reactions and 1 gene.

- H2O + L-Methionine → NH3 + MTTL + 2-Oxobutyrate in the cytosol. L-methionine methanethiol-lyase (deaminating;2-oxobutanoate-forming) (EC 4.4.1.11), encoded by MGYG000318321_18_3402_2170.
- H2O + Selenomethionine ⇌ NH3 + 2-Oxobutyrate + Methaneselenol in the cytosol. Selenomethionine methanethiol-lyase (deaminating) (EC 4.4.1.11), encoded by MGYG000318321_18_3402_2170.
- L-Methionine ⇌ MTTL + 2-Aminobut-2-enoate in the cytosol. L-methionine methanethiol-lyase (EC 4.4.1.11), encoded by MGYG000318321_18_3402_2170.
- H2O + 2-Aminobut-2-enoate → NH3 + 2-Oxobutyrate in the cytosol. 2-Aminobut-2-enoate aminohydrolase (spontaneous) (EC 4.4.1.11), encoded by MGYG000318321_18_3402_2170.

Subsystem: dimethyl sulfide biosynthesis from methionine